One subsystem of 463025.4 (emmamglass/ProbioticsAndWomensHealth), a genome-scale metabolic model of Bordetella bronchialis: 12 reactions and 35 genes.
The model file names no subsystems; reactions are grouped by the subsystem or pathway that their identifiers have in BiGG, VMH, KEGG or MetaCyc, so a group may be only a fragment of its pathway.
Gene identifiers with a prefix, such as ccv:CCV52592_0433, appear to be sequence matches in KEGG and can belong to other species.

1. Fumarate Hydratase, EC 4.2.1.2
   L-Malate ⇌ Fumarate + H2O  (cytosol)
   Genes: ccv:CCV52592_0433 or bbro:BAU06_12580 or rpj:N234_35890 or bbro:BAU06_06100 or bbro:BAU06_06040 or bbro:BAU06_07365

2. Complex_II, EC 1.3.5.1
   Q + Succinate ⇌ QH2 + Fumarate  (cytosol)
   Genes: bbro:BAU06_07375 or artp:E5206_04625 or caba:SBC2_75270 or bbro:BAU06_18330 or bbro:BAU06_18325 or bbro:BAU06_18320 or bbro:BAU06_07355 or sutk:FG381_02715 or bbro:BAU06_07345 or lhk:LHK_02418 or lpd:AYR62_15150 or bbro:BAU06_07350 or bbro:BAU06_18335

3. Malate Dehydrogenase (Nad), EC 1.1.1.299, 1.1.1.37
   NAD + L-Malate ⇌ NADH + Oxaloacetate + H+  (cytosol)
   Genes: bbro:BAU06_18345

4. Citrate Synthase, EC 2.3.3.1, 2.3.3.16, 2.3.3.3
   H2O + Acetyl-CoA + Oxaloacetate → CoA + H+ + Citrate  (cytosol)
   Genes: bbro:BAU06_22045 or bbro:BAU06_18310 or bbro:BAU06_13635 or bbro:BAU06_19715

5. Aconitate Hydratase, EC 4.2.1.3, 4.2.1.4
   Citrate ⇌ H2O + cis-Aconitate  (cytosol)
   Genes: hyf:DTO96_101282 or bbro:BAU06_18480 or bbro:BAU06_04235 or bbro:BAU06_20895 or bbro:BAU06_07690

6. Aconitate Hydratase, Cytoplasmic, Putative / Citrate Hydro-Lyase/Aconitase, Putative, EC 4.2.1.3
   H2O + cis-Aconitate ⇌ Isocitrate  (cytosol)
   Genes: hyf:DTO96_101282 or bbro:BAU06_18480 or bbro:BAU06_04235 or bbro:BAU06_20895 or bbro:BAU06_07690

7. Isocitrate:Nadp+ Oxidoreductase, EC 1.1.1.42
   NADP + Isocitrate ⇌ NADPH + H+ + Oxalosuccinate  (cytosol)
   Genes: bbro:BAU06_19635 or bbro:BAU06_01385

8. IDH (ambiguous), EC 1.1.1.42, 4.1.1.-
   Oxalosuccinate + H+ → CO2 + 2-Oxoglutarate  (cytosol)
   Genes: bbro:BAU06_19635 or bbro:BAU06_01385

9. 2-Oxoglutarate Dehydrogenase E1 Component, Putative / Oxoglutarate Decarboxylase, Putative / Alpha-Ketoglutaric Dehydrogenase, Putative, EC 1.2.4.2
   2-Oxoglutarate + TPP + H+ → 3-Carboxy-1-hydroxypropyl-ThPP + CO2  (cytosol)
   Genes: bbro:BAU06_18290

10. 2-oxoglutarate dehydrogenase E1 component, putative / oxoglutarate decarboxylase, putative / alpha-ketoglutaric dehydrogenase, putative, EC 1.2.4.2
   Enzyme N6-(lipoyl)lysine + 3-Carboxy-1-hydroxypropyl-ThPP ⇌ S-Succinyldihydrolipoamide-E + TPP  (cytosol)
   Genes: bbro:BAU06_18290

11. 2-oxoacid dehydrogenase family protein, EC 2.3.1.61
   Succinyl-CoA + Dihydrolipoamide-E ⇌ S-Succinyldihydrolipoamide-E + CoA  (cytosol)
   Genes: bbro:BAU06_18285

12. Succinate Thiokinase, EC 6.2.1.5
   ATP + CoA + Succinate ⇌ ADP + Phosphate + Succinyl-CoA  (cytosol)
   Genes: bbro:BAU06_09085 or bbro:BAU06_09080

Genes: ccv:CCV52592_0433, bbro:BAU06_12580, rpj:N234_35890, bbro:BAU06_06100, bbro:BAU06_06040, bbro:BAU06_07365, bbro:BAU06_07375, artp:E5206_04625, caba:SBC2_75270, bbro:BAU06_18330, bbro:BAU06_18325, bbro:BAU06_18320, bbro:BAU06_07355, sutk:FG381_02715, bbro:BAU06_07345, lhk:LHK_02418, lpd:AYR62_15150, bbro:BAU06_07350, bbro:BAU06_18335, bbro:BAU06_18345, bbro:BAU06_18290, bbro:BAU06_22045, bbro:BAU06_18310, bbro:BAU06_13635, bbro:BAU06_19715, bbro:BAU06_09085, bbro:BAU06_09080, hyf:DTO96_101282, bbro:BAU06_18480, bbro:BAU06_04235, bbro:BAU06_20895, bbro:BAU06_07690, bbro:BAU06_19635, bbro:BAU06_01385, bbro:BAU06_18285

Subsystem: Citrate cycle (TCA cycle)